Purine metabolism in Companilactobacillus farciminis KCTC 3681 = DSM 20184
Subsystem of Lactobacillus farciminis KCTC 3681 (Tjmoutinho/Lactobacillus), a genome-scale metabolic model of Companilactobacillus farciminis KCTC 3681 = DSM 20184. It holds 37 reactions and 33 genes.
The model file names no subsystems; reactions are grouped by the subsystem or pathway that their identifiers have in BiGG, VMH, KEGG or MetaCyc, so a group may be only a fragment of its pathway.

1. IMP:diphosphate phospho-D-ribosyltransferase (rxn00836_c), EC 2.4.2.8
   PRPP + HYXN -> PPi + H+ + IMP  (cytosol)
   Genes: 936140_._3_._peg_._461

2. IMP:L-aspartate ligase (GDP-forming) (rxn00838_c), EC 6.3.4.4
   GTP + L-Aspartate + IMP -> Phosphate + GDP + 2 H+ + Adenylosuccinate  (cytosol)
   Genes: 936140_._3_._peg_._9

3. N6-(1,2-dicarboxyethyl)AMP AMP-lyase (fumarate-forming) (rxn00800_c), EC 4.3.2.2
   Adenylosuccinate <-> AMP + Fumarate  (cytosol)
   Genes: 936140_._3_._peg_._2160 or 936140_._3_._peg_._2160

4. 1-(5'-Phosphoribosyl)-5-amino-4-(N-succinocarboxamide)-imidazole AMP-lyase (rxn03136_c), EC 4.3.2.2
   SAICAR <-> H+ + Fumarate + AICAR  (cytosol)
   Genes: 936140_._3_._peg_._2160 or 936140_._3_._peg_._2160

5. 10-Formyltetrahydrofolate:5'-phosphoribosyl-5-amino-4-imidazolecarboxamide formyltransferase (rxn03137_c), EC 2.1.2.3
   10-Formyltetrahydrofolate + AICAR <-> Tetrahydrofolate + FAICAR  (cytosol)
   Genes: 936140_._3_._peg_._1197 and 936140_._3_._peg_._1197

6. 10-Formyltetrahydrofolate:5'-phosphoribosylglycinamide formyltransferase (rxn03004_c), EC 2.1.2.2
   10-Formyltetrahydrofolate + GAR <-> H+ + Tetrahydrofolate + N-Formyl-GAR  (cytosol)
   Genes: 936140_._3_._peg_._1196 or 936140_._3_._peg_._1196

7. 5'-Phosphoribosylformylglycinamide:L-glutamine amido-ligase (ADP-forming) (rxn03084_c), EC 6.3.5.3
   H2O + ATP + L-Glutamine + N-Formyl-GAR -> ADP + Phosphate + L-Glutamate + H+ + 5'-Phosphoribosylformylglycinamidine  (cytosol)
   Genes: 936140_._3_._peg_._1192 and 936140_._3_._peg_._1193

8. 2-(Formamido)-N1-(5-phosphoribosyl)acetamidine cyclo-ligase (ADP-forming) (rxn02937_c), EC 6.3.3.1
   ATP + 5'-Phosphoribosylformylglycinamidine <-> ADP + Phosphate + H+ + AIR  (cytosol)
   Genes: 936140_._3_._peg_._1195 or 936140_._3_._peg_._1195

9. IMP 1,2-hydrolase (decyclizing) (rxn00832_c), EC 2.1.2.3, 3.5.4.10
   H2O + IMP <-> FAICAR  (cytosol)
   Genes: 936140_._3_._peg_._1197 and 936140_._3_._peg_._1197

10. IMP:NAD+ oxidoreductase (rxn00834_c), EC 1.1.1.205
   H2O + NAD + IMP <-> NADH + H+ + XMP  (cytosol)
   Genes: 936140_._3_._peg_._96

11. ATP phosphohydrolase (protein-secreting) (rxn00062_c), EC 3.6.1.15, 3.6.1.3, 3.6.1.5
   H2O + ATP -> ADP + Phosphate + H+  (cytosol)
   Genes: 936140_._3_._peg_._414 or 936140_._3_._peg_._767

12. guanosine-3',5'-bis(diphosphate) 3'-diphosphohydrolase (rxn00242_c), EC 3.1.7.2
   H2O + Guanosine 3',5'-bis(diphosphate) -> PPi + GDP  (cytosol)
   Genes: 936140_._3_._peg_._1367

13. ATP:AMP phosphotransferase (rxn00097_c), EC 2.7.4.3
   ATP + AMP + H+ <-> 2 ADP  (cytosol)
   Genes: 936140_._3_._peg_._498

14. 2'-Deoxyguanosine 5'-triphosphate:oxydized-thioredoxin 2'-oxidoreductase (rxn05234_c), EC 1.17.4.2
   GTP + trdrd -> H2O + dGTP + trdox  (cytosol)
   Genes: 936140_._3_._peg_._971

15. ATP:deoxyguanosine 5'-phosphotransferase (rxn01444_c), EC 2.7.1.113
   ATP + Deoxyguanosine <-> ADP + H+ + dGMP  (cytosol)
   Genes: (936140_._3_._peg_._1938 and 936140_._3_._peg_._1938) or 936140_._3_._peg_._1938

16. ATP:(d)GMP phosphotransferase (rxn01509_c), EC 2.7.4.12, 2.7.4.8
   ATP + H+ + dGMP <-> ADP + dGDP  (cytosol)
   Genes: 936140_._3_._peg_._1146 or 936140_._3_._peg_._1146

17. AMP:diphosphate phospho-D-ribosyltransferase (rxn00139_c), EC 2.4.2.7, 2.4.2.8
   PRPP + Adenine -> PPi + AMP + H+  (cytosol)
   Genes: 936140_._3_._peg_._1233

18. 5-phosphoribosylamine:diphosphate phospho-alpha-D-ribosyltransferase (glutamate-amidating) (rxn00790_c), EC 2.4.2.14
   H2O + L-Glutamine + PRPP -> PPi + L-Glutamate + H+ + 5-Phosphoribosylamine  (cytosol)
   Genes: 936140_._3_._peg_._1194 or 936140_._3_._peg_._515

19. 5-Phospho-D-ribosylamine:glycine ligase (ADP-forming) (rxn02895_c), EC 6.3.4.13
   ATP + Glycine + 5-Phosphoribosylamine -> ADP + Phosphate + H+ + GAR  (cytosol)
   Genes: 936140_._3_._peg_._1198

20. GMP:diphosphate 5-phospho-alpha-D-ribosyltransferase (rxn00915_c), EC 2.4.2.22, 2.4.2.7, 2.4.2.8
   PRPP + Guanine -> PPi + H+ + GMP  (cytosol)
   Genes: 936140_._3_._peg_._461

21. inosine-5'-phosphate:NADP+ oxidoreductase (aminating) (rxn00837_c), EC 1.6.6.8, 1.7.1.7
   NADPH + 2 H+ + GMP -> NADP + NH3 + IMP  (cytosol)
   Genes: 936140_._3_._peg_._994

22. ATP:GMP phosphotransferase (rxn00239_c), EC 2.7.4.8
   ATP + H+ + GMP <-> ADP + GDP  (cytosol)
   Genes: 936140_._3_._peg_._1146 or 936140_._3_._peg_._1146

23. 1-(5-Phosphoribosyl)-5-amino-4-carboxyimidazole:L-aspartate ligase (ADP-forming) (rxn03147_c), EC 6.3.2.6
   ATP + L-Aspartate + 5'-Phosphoribosyl-4-carboxy-5-aminoimidazole -> ADP + Phosphate + H+ + SAICAR  (cytosol)
   Genes: 936140_._3_._peg_._1190 or 936140_._3_._peg_._1195

24. ADPribose ribophosphohydrolase (rxn00775_c), EC 3.6.1.-, 3.6.1.13, 3.6.1.21
   H2O + ADPribose -> AMP + 2 H+ + ribose-5-phosphate  (cytosol)
   Genes: 936140_._3_._peg_._1672

25. ATP:deoxyadenosine 5'-phosphotransferase (rxn01508_c), EC 2.7.1.76
   ATP + Deoxyadenosine <-> ADP + H+ + dAMP  (cytosol)
   Genes: 936140_._3_._peg_._1938 and 936140_._3_._peg_._1938

26. ATP:dAMP phosphotransferase (rxn01127_c), EC 2.7.4.11, 2.7.4.3
   ATP + H+ + dAMP <-> ADP + dADP  (cytosol)
   Genes: 936140_._3_._peg_._498

27. 2'-Deoxyadenosine 5'-diphosphate:oxidized-thioredoxin 2'-oxidoreductase (rxn05231_c), EC 1.17.4.1
   ADP + trdrd -> H2O + dADP + trdox  (cytosol)
   Genes: 936140_._3_._peg_._884 and 936140_._3_._peg_._885 and 936140_._3_._peg_._886

28. ATP:GTP 3'-diphosphotransferase (rxn00303_c), EC 2.7.6.5
   ATP + GTP <-> AMP + 2 H+ + Guanosine 5'-triphosphate,3'-diphosphate  (cytosol)
   Genes: 936140_._3_._peg_._1367 or (936140_._3_._peg_._2015 or 936140_._3_._peg_._363)

29. ATP:adenosine 5'-phosphotransferase (rxn00134_c), EC 2.7.1.20, 2.7.1.74
   ATP + Adenosine <-> ADP + AMP + H+  (cytosol)
   Genes: 936140_._3_._peg_._1089

30. 2'-Deoxyguanosine 5'-diphosphate:oxidized-thioredoxin 2'-oxidoreductase (rxn05233_c), EC 1.17.4.1
   GDP + trdrd -> H2O + dGDP + trdox  (cytosol)
   Genes: 936140_._3_._peg_._884 and 936140_._3_._peg_._885 and 936140_._3_._peg_._886

31. ATP:carbamate phosphotransferase (rxn00114_c), EC 2.7.2.2
   ATP + CO2 + NH3 <-> ADP + 2 H+ + Carbamoylphosphate  (cytosol)
   Genes: 936140_._3_._peg_._1064

32. 5-Hydroxyisourate amidohydrolase (rxn04453_c), EC 3.5.2.17
   H2O + 5-Hydroxyisourate -> H+ + 5-Hydroxy-2-oxo-4-ureido-2,5-dihydro-1H-imidazole-5-carboxylate  (cytosol)
   Genes: 936140_._3_._peg_._1632

33. rxn04457 (rxn04457_c)
   5-Hydroxy-2-oxo-4-ureido-2,5-dihydro-1H-imidazole-5-carboxylate -> CO2 + (R)-Allantoin  (cytosol)

34. Guanine aminohydrolase (rxn01225_c), EC 3.5.4.3
   H2O + H+ + Guanine -> NH3 + XAN  (cytosol)
   Genes: 936140_._3_._peg_._1608

35. XMP:pyrophosphate phosphoribosyltransferase (rxn01544_c), EC 2.4.2.22, 2.4.2.8
   PRPP + XAN -> PPi + H+ + XMP  (cytosol)
   Genes: 936140_._3_._peg_._461 or 936140_._3_._peg_._2162

36. 2'-Deoxyadenosine 5'-triphosphate:oxydized-thioredoxin 2'-oxidoreductase (rxn05232_c), EC 1.17.4.2
   ATP + trdrd -> H2O + dATP + trdox  (cytosol)
   Genes: 936140_._3_._peg_._971

37. ATP:GDP phosphotransferase (rxn00237_c), EC 2.7.4.6
   ATP + GDP -> ADP + GTP  (cytosol)